Pathway: Quorum sensing - Spiroplasma mirum ATCC 29335
KEGG pathway smir02024
Organism: Spiroplasma mirum ATCC 29335 (Prokaryotes > Bacteria > Mycoplasmatota > Spiroplasma)
Projected from a reference pathway through KEGG orthologs, so not all of it need apply to this organism.
Class: Cellular Processes > Cellular community - prokaryotes

Quorum sensing (QS) is a regulatory system that allows bacteria to share information about cell density and adjust gene expression accordingly. All QS bacteria produce and release chemical signal molecules called autoinducers (AIs) that increase in concentration as a function of cell density. The most commonly studied AIs belong to one of the following three categories: acylated homoserine lactones, also referred to as AI-1, used by Gram-negative bacteria; peptide signals, used by Gram-positive bacteria; and AI-2, used by both Gram-negative and Gram-positive bacteria. QS can be divided into at least 4 steps: production of AIs by the bacterial cell; release of AIs, either actively or passively, into the surrounding environment; recognition of AIs by specific receptors; and leading to changes in gene regulation once they exceed a threshold concentration. The processes controlled by QS include virulence, competence, conjugation, antibiotic production, motility, sporulation, and biofilm formation.

## Genes
yidC (SMM_1193): putative inner membrane protein translocase component YidC [K03217]
secDF (SMM_0489): bifunctional preprotein translocase subunit SecD/SecF [K12257]
secG (SMM_0106): preprotein translocase subunit SecG [K03075]
secY (SMM_0293): preprotein translocase subunit SecY [K03076]
secA (SMM_1016): preprotein translocase subunit SecA [K03070; EC 7.4.2.8]
ftsY (SMM_0116): cell division protein FtsY [K03110]
ffh (SMM_0830): signal recognition particle GTPase [K03106; EC 3.6.5.4]
